Nucleotide Salvage Pathway in Oceanobacillus jeddahense S5
Subsystem of EMBL GEMs Oceanobacillus jeddahense S5, a genome-scale metabolic model of Oceanobacillus jeddahense S5. It holds 97 reactions and 52 genes.
The model file names no subsystems; reactions are grouped by the subsystem or pathway that their identifiers have in BiGG, VMH, KEGG or MetaCyc, so a group may be only a fragment of its pathway.

1. 2',3'-cyclic-nucleotide phosphodiesterase (UMP) (periplasm) (23PDE2pp), EC 3.1.4.16
   2',3'-Cyclic UMP + H2O => 3'-UMP + H+  (periplasm)
   Genes: WP_052400741.1

2. 3'-nucleotidase (UMP) (periplasm) (3NTD2pp), EC 3.1.3.6
   3'-UMP + H2O => Phosphate + Uridine  (periplasm)
   Genes: WP_052400741.1

3. 2',3'-cyclic-nucleotide phosphodiesterase (CMP) (periplasm) (23PDE4pp), EC 3.1.4.16
   2',3'-Cyclic CMP + H2O => 3'-cmp + H+  (periplasm)
   Genes: WP_052400741.1

4. 3'-nucleotidase (CMP) (periplasm) (3NTD4pp), EC 3.1.3.6
   3'-cmp + H2O => Cytidine + Phosphate  (periplasm)
   Genes: WP_052400741.1

5. 2',3'-cyclic-nucleotide phosphodiesterase (AMP) (periplasm) (23PDE7pp), EC 3.1.4.16
   2',3'-Cyclic AMP + H2O => 3'-AMP + H+  (periplasm)
   Genes: WP_052400741.1

6. 3'-nucleotidase (AMP) (periplasm) (3NTD7pp), EC 3.1.3.6
   3'-AMP + H2O => Adenosine + Phosphate  (periplasm)
   Genes: WP_052400741.1

7. 2',3'-cyclic-nucleotide phosphodiesterase (GMP) (periplasm) (23PDE9pp), EC 3.1.4.16
   2',3'-Cyclic GMP + H2O => 3'-GMP + H+  (periplasm)
   Genes: WP_052400741.1

8. 3'-nucleotidase (GMP) (periplasm) (3NTD9pp), EC 3.1.3.6
   3'-GMP + H2O => Guanosine + Phosphate  (periplasm)
   Genes: WP_052400741.1

9. Adenylate kinase (ADK1), EC 2.7.4.3
   AMP + ATP <=> 2 ADP  (cytosol)
   Genes: WP_040985053.1

10. Adentylate kinase (GTP) (ADK3), EC 2.7.4.4
   AMP + GTP <=> ADP + GDP  (cytosol)

11. ATP amine hydrolysis (spontaneous) (ATPHs), EC 3.5.4.18
   ATP + H+ + H2O => ITP + Ammonium  (cytosol)
   Genes: none (spontaneous)

12. Nucleoside-triphosphatase (ITP) (NTP10), EC 3.6.1.5
   H2O + ITP => H+ + IDP + Phosphate  (cytosol)
   Genes: WP_040980026.1 or WP_040980810.1

13. Nucleoside triphosphate pyrophosphorylase (itp) (NTPP9), EC 3.6.1.8
   H2O + ITP => H+ + IMP + Diphosphate  (cytosol)
   Genes: WP_040977631.1 or WP_040981722.1

14. Cytosine deaminase (CSND), EC 3.5.4.1
   Cytosine + H+ + H2O => Ammonium + Uracil  (cytosol)
   Genes: WP_040978453.1 or WP_040979602.1

15. Dihydrouracil dehydrogenase (NAD) (DURADx), EC 1.3.1.1
   5,6-dihydrouracil + Nicotinamide adenine dinucleotide <=> H+ + Nicotinamide adenine dinucleotide - reduced + Uracil  (cytosol)

16. Deoxyuridine phosphorylase (DURIPP), EC 2.4.2.4
   Deoxyuridine + Phosphate <=> 2-Deoxy-D-ribose 1-phosphate + Uracil  (cytosol)
   Genes: WP_040978716.1 or WP_040981502.1

17. Purine-nucleoside phosphorylase (Deoxyadenosine) (PUNP2), EC 2.4.2.1
   Deoxyadenosine + Phosphate <=> 2-Deoxy-D-ribose 1-phosphate + Adenine  (cytosol)
   Genes: WP_040978716.1 or WP_040979035.1

18. Purine-nucleoside phosphorylase (Deoxyguanosine) (PUNP4), EC 2.4.2.4
   Deoxyguanosine + Phosphate <=> 2-Deoxy-D-ribose 1-phosphate + Guanine  (cytosol)
   Genes: WP_040978716.1 or WP_040979035.1

19. Purine-nucleoside phosphorylase (Deoxyinosine) (PUNP6), EC 2.4.2.4
   Deoxyinosine + Phosphate <=> 2-Deoxy-D-ribose 1-phosphate + Hypoxanthine  (cytosol)
   Genes: WP_040978716.1 or WP_040979035.1

20. Thymidine phosphorylase (TMDPP), EC 2.4.2.4
   Phosphate + Thymidine <=> 2-Deoxy-D-ribose 1-phosphate + Thymine  (cytosol)
   Genes: WP_040981502.1

21. Hypoxanthine phosphoribosyltransferase (Hypoxanthine) (HXPRT), EC 2.4.2.8
   Hypoxanthine + 5-Phospho-alpha-D-ribose 1-diphosphate => IMP + Diphosphate  (cytosol)
   Genes: WP_040977622.1

22. Purine-nucleoside phosphorylase (Inosine) (PUNP5), EC 2.4.2.15
   Inosine + Phosphate <=> Hypoxanthine + Alpha-D-Ribose 1-phosphate  (cytosol)
   Genes: WP_040978716.1 or WP_040979035.1

23. Purine-nucleoside phosphorylase (Adenosine) (PUNP1), EC 2.4.2.1
   Adenosine + Phosphate <=> Adenine + Alpha-D-Ribose 1-phosphate  (cytosol)
   Genes: WP_040978716.1 or WP_040979035.1

24. Adenine deaminase (ADD), EC 3.5.4.2
   Adenine + H+ + H2O => Hypoxanthine + Ammonium  (cytosol)
   Genes: WP_040984788.1

25. Adenine phosphoribosyltransferase (ADPT), EC 2.4.2.8
   Adenine + 5-Phospho-alpha-D-ribose 1-diphosphate => AMP + Diphosphate  (cytosol)
   Genes: WP_040977643.1 or WP_040981619.1

26. Purine-nucleoside phosphorylase (Guanosine) (PUNP3), EC 2.4.2.15
   Guanosine + Phosphate <=> Guanine + Alpha-D-Ribose 1-phosphate  (cytosol)
   Genes: WP_040978716.1 or WP_040979035.1

27. Guanine deaminase (GUAD), EC 3.5.4.3
   Guanine + H+ + H2O => Ammonium + Xanthine  (cytosol)
   Genes: WP_040980717.1

28. Purine-nucleoside phosphorylase (Xanthosine) (PUNP7), EC 2.4.2.1
   Phosphate + Xanthosine <=> Alpha-D-Ribose 1-phosphate + Xanthine  (cytosol)
   Genes: WP_040978716.1 or WP_040979035.1

29. Pyrimidine-nucleoside phosphorylase (uracil) (PYNP2r), EC 2.4.2.3
   Phosphate + Uridine <=> Alpha-D-Ribose 1-phosphate + Uracil  (cytosol)
   Genes: WP_040981502.1 or WP_081922216.1

30. Uracil phosphoribosyltransferase (UPPRT), EC 2.4.2.9
   5-Phospho-alpha-D-ribose 1-diphosphate + Uracil => Diphosphate + UMP  (cytosol)
   Genes: WP_040978257.1 or WP_040979980.1

31. 5'-nucleotidase (UMP) (NTD2), EC 3.1.3.5
   H2O + UMP => Phosphate + Uridine  (cytosol)
   Genes: WP_040979463.1 or WP_052400741.1

32. Uridine kinase  ATPUridine (URIK1), EC 2.7.1.48
   ATP + Uridine => ADP + H+ + UMP  (cytosol)
   Genes: WP_040981581.1

33. UMP kinase (UMPK), EC 2.7.4.4
   ATP + UMP <=> ADP + UDP  (cytosol)
   Genes: WP_040980163.1 or WP_040981430.1

34. Uridine kinase (GTP:Uridine) (URIK2), EC 2.7.1.48
   GTP + Uridine => GDP + H+ + UMP  (cytosol)
   Genes: WP_040981581.1

35. Xanthine phosphoribosyltransferase (XPPT), EC 2.4.2.8
   5-Phospho-alpha-D-ribose 1-diphosphate + Xanthine => Diphosphate + Xanthosine 5'-phosphate  (cytosol)
   Genes: WP_040982110.1

36. 5'-nucleotidase (XMP) (NTD10), EC 3.1.3.5
   H2O + Xanthosine 5'-phosphate => Phosphate + Xanthosine  (cytosol)
   Genes: WP_052400741.1

37. Xanthosine hydrolase (XTSNH), EC 3.2.2.1
   H2O + Xanthosine => D-Ribose + Xanthine  (cytosol)
   Genes: WP_040978023.1 or WP_040983711.1

38. Guanine phosphoribosyltransferase (GUAPRT), EC 2.4.2.8
   Guanine + 5-Phospho-alpha-D-ribose 1-diphosphate => GMP + Diphosphate  (cytosol)
   Genes: WP_040977622.1 or WP_040977643.1 or WP_040981619.1

39. Guanylate kinase (GMP:ATP) (GK1), EC 2.7.4.8
   ATP + GMP <=> ADP + GDP  (cytosol)
   Genes: WP_040980011.1 or WP_081922304.1

40. 5'-nucleotidase (GMP) (NTD9), EC 3.1.3.5
   GMP + H2O => Guanosine + Phosphate  (cytosol)
   Genes: WP_052400741.1

41. Cytidylate kinase (CMP) (CYTK1), EC 2.7.4.25
   ATP + CMP <=> ADP + CDP  (cytosol)
   Genes: WP_040981430.1

42. Nucleoside-diphosphate kinase (ATP:CDP) (NDPK3), EC 2.7.4.6
   ATP + CDP <=> ADP + CTP  (cytosol)
   Genes: WP_040981400.1

43. Nucleoside-triphosphatase (CTP) (NTP5), EC 3.6.1.5
   CTP + H2O => CDP + H+ + Phosphate  (cytosol)
   Genes: WP_040980026.1

44. Ribonucleoside-diphosphate reductase (CDP) (RNDR3), EC 1.17.4.1
   CDP + Reduced thioredoxin => DCDP + H2O + Oxidized thioredoxin  (cytosol)
   Genes: WP_040981470.1 or WP_040985309.1 or (WP_040978136.1 and WP_040978138.1)

45. Cytidylate kinase (dCMP) (CYTK2), EC 2.7.4.25
   ATP + DCMP <=> ADP + DCDP  (cytosol)
   Genes: WP_040981430.1

46. Nucleoside-diphosphate kinase (ATP:dCDP) (NDPK7), EC 2.7.4.6
   ATP + DCDP <=> ADP + DCTP  (cytosol)
   Genes: WP_040981400.1

47. DCTP deaminase (DCTPD), EC 3.5.4.13
   DCTP + H+ + H2O => DUTP + Ammonium  (cytosol)
   Genes: WP_040984220.1

48. DUTP diphosphatase (DUTPDP), EC 3.6.1.23
   DUTP + H2O => DUMP + H+ + Diphosphate  (cytosol)
   Genes: WP_040982132.1

49. 5'-nucleotidase (dUMP) (NTD1), EC 3.1.3.89
   DUMP + H2O => Deoxyuridine + Phosphate  (cytosol)
   Genes: WP_040979463.1 or WP_052400741.1

50. Deoxyuridine kinase (ATP:Deoxyuridine) (DURIK1), EC 2.7.1.21
   ATP + Deoxyuridine => ADP + DUMP + H+  (cytosol)
   Genes: WP_040978246.1

51. Thymidylate synthase (TMDS), EC 2.1.1.45
   DUMP + 5,10-Methylenetetrahydrofolate => 7,8-Dihydrofolate + DTMP  (cytosol)
   Genes: WP_040981327.1 or WP_040983123.1

52. DTMP kinase (DTMPK), EC 2.7.4.9
   ATP + DTMP <=> ADP + DTDP  (cytosol)
   Genes: WP_040977663.1

53. Nucleoside-diphosphate kinase (ATP:dTDP) (NDPK4), EC 2.7.4.6
   ATP + DTDP <=> ADP + DTTP  (cytosol)
   Genes: WP_040981400.1

54. Nucleoside triphosphate pyrophosphorylase (dttp) (NTPP7), EC 3.6.1.19
   DTTP + H2O => DTMP + H+ + Diphosphate  (cytosol)
   Genes: WP_040977631.1

55. 5'-nucleotidase (dTMP) (NTD5), EC 3.1.3.89
   DTMP + H2O => Phosphate + Thymidine  (cytosol)
   Genes: WP_040979463.1 or WP_052400741.1

56. Thymidine kinase (ATP:thymidine) (TMDK1), EC 2.7.1.21
   ATP + Thymidine => ADP + DTMP + H+  (cytosol)
   Genes: WP_040978246.1

57. Uridylate kinase (dUMP) (URIDK2r), EC 2.7.4.9
   ATP + DUMP <=> ADP + DUDP  (cytosol)
   Genes: WP_040977663.1 or WP_040980163.1 or WP_040981430.1

58. Nucleoside-diphosphate kinase (ATP:dUDP) (NDPK6), EC 2.7.4.6
   ATP + DUDP <=> ADP + DUTP  (cytosol)
   Genes: WP_040981400.1

59. Nucleoside triphosphate pyrophosphorylase (dctp) (NTPP3), EC 3.6.1.65
   DCTP + H2O => DCMP + H+ + Diphosphate  (cytosol)
   Genes: WP_040977631.1 or WP_040983394.1

60. 5'-nucleotidase (dCMP) (NTD3), EC 3.1.3.89
   DCMP + H2O => Deoxycytidine + Phosphate  (cytosol)
   Genes: WP_052400741.1

61. Deoxycytidine deaminase (DCYTD), EC 3.5.4.5
   Deoxycytidine + H+ + H2O => Deoxyuridine + Ammonium  (cytosol)
   Genes: WP_040981340.1

62. Nucleoside triphosphate pyrophosphorylase (ctp) (NTPP4), EC 3.6.1.8
   CTP + H2O => CMP + H+ + Diphosphate  (cytosol)
   Genes: WP_040977631.1 or WP_040983394.1

63. Ribonucleoside triphosphate reductase  CTP (RNTR3), EC 1.17.4.2
   CTP + Reduced thioredoxin => DCTP + H2O + Oxidized thioredoxin  (cytosol)
   Genes: WP_040980573.1 or WP_040983579.1

64. Diguanylate cyclase (DGUNC)
   2 GTP => 2 Diphosphate + Cyclic diguanosine monophosphate  (cytosol)
   Genes: WP_040983582.1 or WP_040984463.1 or WP_081922096.1 or WP_081922132.1

65. GTP amine hydrolysis (spontaneous) (GTPHs)
   GTP + H+ + H2O => Ammonium + XTP  (cytosol)
   Genes: none (spontaneous)

66. Nucleoside triphosphate pyrophosphorylase (xtp) (NTPP11), EC 3.6.1.66
   H2O + XTP => H+ + Diphosphate + Xanthosine 5'-phosphate  (cytosol)
   Genes: WP_040981722.1

67. Inosine hydrolase (INSH), EC 3.2.2.8
   H2O + Inosine => Hypoxanthine + D-Ribose  (cytosol)
   Genes: WP_040978023.1 or WP_040983711.1

68. Linear diguanylate phosphodiesterase (LDGUNPD)
   H2O + 5-Phosphoguanylyl(3->5)guanosine => 2 GMP + H+  (cytosol)

69. Nucleoside-diphosphate kinase (ATP:GDP) (NDPK1), EC 2.7.4.6
   ATP + GDP <=> ADP + GTP  (cytosol)
   Genes: WP_040981400.1

70. Nucleoside-diphosphate kinase (ATP:UDP) (NDPK2), EC 2.7.4.6
   ATP + UDP <=> ADP + UTP  (cytosol)
   Genes: WP_040981400.1

71. Nucleoside triphosphate pyrophosphorylase (utp) (NTPP8), EC 3.6.1.8
   H2O + UTP => H+ + Diphosphate + UMP  (cytosol)
   Genes: WP_040977631.1

72. Ribonucleoside triphosphate reductase  UTP (RNTR4), EC 1.17.4.2
   Reduced thioredoxin + UTP => DUTP + H2O + Oxidized thioredoxin  (cytosol)
   Genes: WP_040980573.1 or WP_040983579.1

73. Nicotinate-nucleotide adenylyltransferase (NNATr), EC 2.7.7.18
   ATP + H+ + Nicotinate D-ribonucleotide <=> Deamino-NAD+ + Diphosphate  (cytosol)
   Genes: WP_040980276.1

74. 5'-nucleotidase (CMP) (NTD4), EC 3.1.3.91
   CMP + H2O => Cytidine + Phosphate  (cytosol)
   Genes: WP_052400741.1

75. Cytidine deaminase (CYTD), EC 3.5.4.5
   Cytidine + H+ + H2O => Ammonium + Uridine  (cytosol)
   Genes: WP_040981340.1

76. ATP:cytidine 5'-phosphotransferase (CYTDK1), EC 2.7.1.48
   ATP + Cytidine => ADP + CMP + H+  (cytosol)
   Genes: WP_040981581.1

77. Cytidine kinase (GTP) (CYTDK2), EC 2.7.1.48
   Cytidine + GTP => CMP + GDP + H+  (cytosol)
   Genes: WP_040981581.1

78. 5'-nucleotidase (AMP) (NTD7), EC 3.1.3.5
   AMP + H2O => Adenosine + Phosphate  (cytosol)
   Genes: WP_052400741.1

79. Nucleoside-triphosphatase (GTP) (NTP3), EC 3.6.5.6
   GTP + H2O => GDP + H+ + Phosphate  (cytosol)
   Genes: WP_040980026.1

80. Nucleoside triphosphate pyrophosphorylase (gtp) (NTPP2), EC 3.6.1.8
   GTP + H2O => GMP + H+ + Diphosphate  (cytosol)
   Genes: WP_040977631.1 or WP_040979264.1 or WP_040979491.1 or WP_052400717.1

81. Nucleoside triphosphate pyrophosphorylase (atp) (NTPP6), EC 3.6.1.8
   ATP + H2O => AMP + H+ + Diphosphate  (cytosol)
   Genes: WP_040977631.1

82. Ribonucleoside-diphosphate reductase (ADP) (RNDR1), EC 1.17.4.1
   ADP + Reduced thioredoxin => DADP + H2O + Oxidized thioredoxin  (cytosol)
   Genes: WP_040981470.1 or WP_040985309.1 or (WP_040978136.1 and WP_040978138.1)

83. Deoxyadenylate kinase (DADK), EC 2.7.4.3
   ATP + DAMP <=> ADP + DADP  (cytosol)
   Genes: WP_040981360.1 or WP_040985053.1

84. Nucleoside-diphosphate kinase (ATP:dADP) (NDPK8), EC 2.7.4.6
   ATP + DADP <=> ADP + DATP  (cytosol)
   Genes: WP_040981400.1

85. DATP amine hydrolysis (spontaneous) (DATPHs)
   DATP + H+ + H2O => DITP + Ammonium  (cytosol)
   Genes: none (spontaneous)

86. Nucleoside triphosphate pyrophosphorylase (ditp) (NTPP10), EC 3.6.1.66
   DITP + H2O => DIMP + H+ + Diphosphate  (cytosol)
   Genes: WP_040977631.1 or WP_040981722.1

87. 5'-nucleotidase (dIMP) (NTD12)
   DIMP + H2O => Deoxyinosine + Phosphate  (cytosol)

88. Nucleoside triphosphate pyrophosphorylase (datp) (NTPP5), EC 3.6.1.19
   DATP + H2O => DAMP + H+ + Diphosphate  (cytosol)
   Genes: WP_040977631.1

89. 5'-nucleotidase (dAMP) (NTD6), EC 3.1.3.89
   DAMP + H2O => Deoxyadenosine + Phosphate  (cytosol)
   Genes: WP_052400741.1

90. Ribonucleoside-diphosphate reductase (GDP) (RNDR2), EC 1.17.4.1
   GDP + Reduced thioredoxin => DGDP + H2O + Oxidized thioredoxin  (cytosol)
   Genes: WP_040981470.1 or WP_040985309.1 or (WP_040978136.1 and WP_040978138.1)

91. Deoxyguanylate kinase (dGMP:ATP) (DGK1), EC 2.7.4.8
   ATP + DGMP <=> ADP + DGDP  (cytosol)
   Genes: WP_040980011.1 or WP_081922304.1

92. Nucleoside-diphosphate kinase (ATP:dGDP) (NDPK5), EC 2.7.4.6
   ATP + DGDP <=> ADP + DGTP  (cytosol)
   Genes: WP_040981400.1

93. Nucleoside triphosphate pyrophosphorylase (dgtp) (NTPP1), EC 3.6.1.19
   DGTP + H2O => DGMP + H+ + Diphosphate  (cytosol)
   Genes: WP_040977631.1 or WP_040979264.1 or WP_040979491.1 or WP_052400717.1

94. 5'-nucleotidase (dGMP) (NTD8), EC 3.1.3.89
   DGMP + H2O => Deoxyguanosine + Phosphate  (cytosol)
   Genes: WP_052400741.1

95. Ribonucleoside-diphosphate reductase (UDP) (RNDR4), EC 1.17.4.1
   Reduced thioredoxin + UDP => DUDP + H2O + Oxidized thioredoxin  (cytosol)
   Genes: WP_040981470.1 or WP_040985309.1 or (WP_040978136.1 and WP_040978138.1)

96. Ribonucleoside triphosphate reductase  ATP (RNTR1), EC 1.17.4.2
   ATP + Reduced thioredoxin => DATP + H2O + Oxidized thioredoxin  (cytosol)
   Genes: WP_040980573.1 or WP_040983579.1

97. Ribonucleoside triphosphate reductase  GTP (RNTR2), EC 1.17.4.2
   GTP + Reduced thioredoxin => DGTP + H2O + Oxidized thioredoxin  (cytosol)
   Genes: WP_040980573.1 or WP_040983579.1